Cardiolipin Biosynthesis CL(10:0/16:0/i-19:0/a-21:0) (SMP0178346)

Organism: Homo sapiens
Category: Metabolite Pathway / Metabolic

Description
Cardiolipin (CL) is an important component of the inner mitochondrial membrane where it constitutes about 20% of the total lipid composition. It is essential for the optimal function of numerous enzymes that are involved in mitochondrial energy metabolism (Wikipedia). Cardiolipin biosynthesis occurs mainly in the mitochondria, but there also exists an alternative synthesis route for CDP-diacylglycerol that takes place in the endoplasmic reticulum. This second route may supplement this pathway. All membrane-localized enzymes are coloured dark green in the image. First, dihydroxyacetone phosphate (or glycerone phosphate) from glycolysis is used by the cytosolic enzyme glycerol-3-phosphate dehydrogenase [NAD(+)] to synthesize sn-glycerol 3-phosphate. Second, the mitochondrial outer membrane enzyme glycerol-3-phosphate acyltransferase esterifies an acyl-group to the sn-1 position of sn-glycerol 3-phosphate to form 1-acyl-sn-glycerol 3-phosphate (lysophosphatidic acid or LPA). Third, the enzyme 1-acyl-sn-glycerol-3-phosphate acyltransferase converts LPA into phosphatidic acid (PA or 1,2-diacyl-sn-glycerol 3-phosphate) by esterifying an acyl-group to the sn-2 position of the glycerol backbone. PA is then transferred to the inner mitochondrial membrane to continue cardiolipin synthesis. Fourth, magnesium-dependent phosphatidate cytidylyltransferase catalyzes the conversion of PA into CDP-diacylglycerol. Fifth, CDP-diacylglycerol--glycerol-3-phosphate 3-phosphatidyltransferase synthesizes phosphatidylglycerophosphate (PGP). Sixth, phosphatidylglycerophosphatase and protein-tyrosine phosphatase dephosphorylates PGP to form phosphatidylglycerol (PG). Last, cardiolipin synthase catalyzes the synthesis of cardiolipin by transferring a phosphatidyl group from a second CDP-diacylglycerol to PG. It requires a divalent metal cation cofactor.

Proteins
Glycerol-3-phosphate dehydrogenase [NAD(+)], cytoplasmic (GPD1, P21695); 1-Acyl-sn-glycerol-3-phosphate acyltransferase epsilon (AGPAT5, Q9NUQ2); Phosphatidate cytidylyltransferase 2 (CDS2, O95674); CDP-diacylglycerol--glycerol-3-phosphate 3-phosphatidyltransferase, mitochondrial (PGS1, Q32NB8); Phosphatidylglycerophosphatase and protein-tyrosine phosphatase 1 (PTPMT1, Q8WUK0); Cardiolipin synthase (CRLS1, Q9UJA2); Glycerol-3-phosphate acyltransferase

Genes in the diagram
GPAM

Metabolites
CDP-DG(10:0/16:0); CDP-DG(i-19:0/a-21:0); Coenzyme A; Cytidine monophosphate; Cytidine triphosphate; Decanoyl-CoA; Dihydroxyacetone phosphate; Glycerol 3-phosphate; Hydrogen Ion; LysoPA(10:0/0:0); NAD; NADH; PA(10:0/16:0); PG(16:0/16:0); PGP(10:0/16:0); Phosphate; Pyrophosphate; Water

Reactions among these elements
1. Dihydroxyacetone phosphate + NADH => Glycerol 3-phosphate + NAD; enzyme: Glycerol-3-phosphate dehydrogenase [NAD(+)], cytoplasmic (GPD1)
2. Decanoyl-CoA + Glycerol 3-phosphate => Coenzyme A + LysoPA(10:0/0:0); enzyme: Glycerol-3-phosphate acyltransferase (GPAM), glycerol-3-phosphate acyltransferase

References
PMID 16678169, PMID 21173190, PMID 22409430, PMID 18238778, PMID 24549054, PMID 7772607, PMID 14702039, PMID 17974005